model_Tgondii_sampler (BioSystemsUM/merlinv4_paper): genome-scale metabolic model of Toxoplasma gondii ME49
File Tgondii.xml in the GitHub repository BioSystemsUM/merlinv4_paper.

The model has 1441 reactions, 1505 metabolites and 708 genes. Metabolites by compartment: inside 1415, outside 90.

Subsystems (reactions, genes):
- Metabolic pathways: 700, 485
- Biosynthesis of secondary metabolites: 230, 223
- Reactions with no subsystem: 195, 268
- Transporters pathway: 138, 24
- Spontaneous: 127, 2
- Microbial metabolism in diverse environments: 120, 118
- Drains pathway: 90, 0
- Biosynthesis of cofactors: 87, 100
- Fatty acid metabolism: 80, 37
- Purine metabolism: 62, 92
- Carbon metabolism: 60, 86
- Pyrimidine metabolism: 60, 32
- Biosynthesis of amino acids: 54, 59
- Metabolism of xenobiotics by cytochrome P450: 52, 5
- Fatty acid biosynthesis: 49, 23
- Glycerophospholipid metabolism: 35, 41
- Cysteine and methionine metabolism: 27, 29
- Fatty acid degradation: 25, 16
- Fatty acid elongation: 25, 12
- Folate biosynthesis: 23, 20
- Drug metabolism - cytochrome P450: 22, 5
- Glycine, serine and threonine metabolism: 22, 24
- Glycolysis / Gluconeogenesis: 21, 32
- Amino sugar and nucleotide sugar metabolism: 20, 13
- Nicotinate and nicotinamide metabolism: 20, 14
- Aminoacyl-tRNA biosynthesis: 20, 42
- 2-Oxocarboxylic acid metabolism: 19, 11
- Valine, leucine and isoleucine degradation: 19, 20
- Steroid hormone biosynthesis: 19, 3
- Alanine, aspartate and glutamate metabolism: 18, 21
- Arginine and proline metabolism: 18, 17
- Pentose phosphate pathway: 18, 24
- Pyruvate metabolism: 17, 25
- Inositol phosphate metabolism: 17, 22
- Galactose metabolism: 16, 8
- Arachidonic acid metabolism: 16, 10
- Glycerolipid metabolism: 15, 28
- Methane metabolism: 15, 21
- Carbon fixation in photosynthetic organisms: 15, 23
- Porphyrin and chlorophyll metabolism: 15, 15
- Propanoate metabolism: 14, 20
- Carbon fixation pathways in prokaryotes: 14, 20
- Drug metabolism - other enzymes: 14, 17
- Terpenoid backbone biosynthesis: 14, 14
- alpha-Linolenic acid metabolism: 13, 11
- Glyoxylate and dicarboxylate metabolism: 13, 20
- Fructose and mannose metabolism: 13, 18
- Tryptophan metabolism: 12, 15
- Tyrosine metabolism: 12, 5
- Starch and sucrose metabolism: 12, 12
- Betalain biosynthesis: 12, 0
- Sphingolipid metabolism: 12, 11
- Citrate cycle (TCA cycle): 12, 16
- Glutathione metabolism: 12, 16
- beta-Alanine metabolism: 11, 12
- Biosynthesis of unsaturated fatty acids: 10, 12
- Pantothenate and CoA biosynthesis: 10, 10
- Isoquinoline alkaloid biosynthesis: 9, 4
- Selenocompound metabolism: 9, 7
- Lysine degradation: 9, 14
- O-Antigen nucleotide sugar biosynthesis: 8, 7
- Ubiquinone and other terpenoid-quinone biosynthesis: 8, 8
- Phenazine biosynthesis: 8, 0
- Biotin metabolism: 8, 5
- Lipoic acid metabolism: 8, 4
- Indole alkaloid biosynthesis: 8, 1
- Ascorbate and aldarate metabolism: 8, 5
- Retinol metabolism: 8, 3
- Cyanoamino acid metabolism: 7, 8
- Pentose and glucuronate interconversions: 7, 6
- Phenylalanine, tyrosine and tryptophan biosynthesis: 7, 10
- Histidine metabolism: 7, 8
- Arginine biosynthesis: 7, 12
- Butanoate metabolism: 7, 10
- Lysine biosynthesis: 7, 5
- Benzoate degradation: 7, 6
- Ether lipid metabolism: 7, 5
- Vitamin B6 metabolism: 7, 6
- Aminobenzoate degradation: 6, 10
- Chloroalkane and chloroalkene degradation: 6, 3
- Valine, leucine and isoleucine biosynthesis: 6, 2
- Thiamine metabolism: 6, 24
- Nitrogen metabolism: 6, 6
- Sulfur metabolism: 6, 7
- Phenylalanine metabolism: 6, 10
- Limonene and pinene degradation: 5, 4
- One carbon pool by folate: 5, 5
- Monobactam biosynthesis: 5, 4
- Riboflavin metabolism: 4, 8
- D-Glutamine and D-glutamate metabolism: 4, 7
- Geraniol degradation: 4, 4
- Chlorocyclohexane and chlorobenzene degradation: 3, 0
- Glucosinolate biosynthesis: 3, 1
- N-Glycan biosynthesis: 3, 3
- Tropane, piperidine and pyridine alkaloid biosynthesis: 3, 5
- Streptomycin biosynthesis: 3, 3
- Taurine and hypotaurine metabolism: 3, 5
- Degradation of aromatic compounds: 3, 2
- Biosynthesis of 12-, 14- and 16-membered macrolides: 3, 3
- Phosphonate and phosphinate metabolism: 3, 2
- Caprolactam degradation: 3, 2
- Linoleic acid metabolism: 3, 5
- Caffeine metabolism: 3, 1
- Carbapenem biosynthesis: 2, 2
- Phenylpropanoid biosynthesis: 2, 0
- Naphthalene degradation: 2, 1
- Brassinosteroid biosynthesis: 2, 1
- Biosynthesis of various secondary metabolites - part 1: 2, 1
- Non enzymatic: 2, 1
- Synthesis and degradation of ketone bodies: 2, 3
- Aflatoxin biosynthesis: 1, 2
- Novobiocin biosynthesis: 1, 3
- Biosynthesis of type II polyketide products: 1, 0
- Neomycin, kanamycin and gentamicin biosynthesis: 1, 1
- Insect hormone biosynthesis: 1, 2
- Monoterpenoid biosynthesis: 1, 0
- C5-Branched dibasic acid metabolism: 1, 2
- Ethylbenzene degradation: 1, 1
- Biosynthesis of various secondary metabolites - part 2: 1, 0
- Steroid degradation: 1, 0
- Toluene degradation: 1, 1
- Penicillin and cephalosporin biosynthesis: 1, 1
- Biosynthesis of ansamycins: 1, 2
- Atrazine degradation: 1, 0
- Nitrotoluene degradation: 1, 0